Cardiolipin Biosynthesis CL(10:0/17:0/19:0/21:0) (SMP0178435)

Organism: Homo sapiens
Category: Metabolic

Description
Cardiolipin (CL) is an important component of the inner mitochondrial membrane where it constitutes about 20% of the total lipid composition. It is essential for the optimal function of numerous enzymes that are involved in mitochondrial energy metabolism (Wikipedia). Cardiolipin biosynthesis occurs mainly in the mitochondria, but there also exists an alternative synthesis route for CDP-diacylglycerol that takes place in the endoplasmic reticulum. This second route may supplement this pathway. All membrane-localized enzymes are coloured dark green in the image. First, dihydroxyacetone phosphate (or glycerone phosphate) from glycolysis is used by the cytosolic enzyme glycerol-3-phosphate dehydrogenase [NAD(+)] to synthesize sn-glycerol 3-phosphate. Second, the mitochondrial outer membrane enzyme glycerol-3-phosphate acyltransferase esterifies an acyl-group to the sn-1 position of sn-glycerol 3-phosphate to form 1-acyl-sn-glycerol 3-phosphate (lysophosphatidic acid or LPA). Third, the enzyme 1-acyl-sn-glycerol-3-phosphate acyltransferase converts LPA into phosphatidic acid (PA or 1,2-diacyl-sn-glycerol 3-phosphate) by esterifying an acyl-group to the sn-2 position of the glycerol backbone. PA is then transferred to the inner mitochondrial membrane to continue cardiolipin synthesis. Fourth, magnesium-dependent phosphatidate cytidylyltransferase catalyzes the conversion of PA into CDP-diacylglycerol. Fifth, CDP-diacylglycerol--glycerol-3-phosphate 3-phosphatidyltransferase synthesizes phosphatidylglycerophosphate (PGP). Sixth, phosphatidylglycerophosphatase and protein-tyrosine phosphatase dephosphorylates PGP to form phosphatidylglycerol (PG). Last, cardiolipin synthase catalyzes the synthesis of cardiolipin by transferring a phosphatidyl group from a second CDP-diacylglycerol to PG. It requires a divalent metal cation cofactor.

References
PMID 16678169, PMID 21173190, PMID 22409430, PMID 16460752, PMID 24549054, PMID 7772607, PMID 14702039, PMID 17974005